sucrose degradation II (sucrose synthase) in an organism or community that the file does not name
Subsystem of CH (cumbof/muODE), a genome-scale metabolic model of an organism or community that the file does not name. It holds 14 reactions and 4 genes.

1. UTP:alpha-D-glucose-1-phosphate uridylyltransferase, EC 2.7.7.64, 2.7.7.9
   UTP + Glucose-1-phosphate <=> PPi + UDP-glucose  (cytosol)
   Genes: CP036523_1_2188

2. ATP:D-fructose 6-phosphotransferase, EC 2.7.1.4
   ATP + D-Fructose => H+ + ADP + D-fructose-6-phosphate  (cytosol)

3. D-glucose-6-phosphate aldose-ketose-isomerase, EC 5.3.1.9
   D-glucose-6-phosphate <=> D-fructose-6-phosphate  (cytosol)
   Genes: CP036523_1_1397

4. beta-D-Glucose 6-phosphate ketol-isomerase, EC 5.3.1.9
   beta-D-Glucose 6-phosphate <=> D-fructose-6-phosphate  (cytosol)
   Genes: CP036523_1_1397

5. alpha-D-Glucose 1-phosphate 1,6-phosphomutase, EC 5.4.2.2
   Glucose-1-phosphate <=> D-glucose-6-phosphate  (cytosol)
   Genes: CP036523_1_641

6. alpha-D-Glucose 6-phosphate ketol-isomerase, EC 5.3.1.9
   D-glucose-6-phosphate <=> beta-D-Glucose 6-phosphate  (cytosol)
   Genes: CP036523_1_1397

7. alpha-D-glucose 1,6-phosphomutase, EC 5.4.2.2
   Glucose-1-phosphate <=> beta-D-Glucose 6-phosphate  (cytosol)
   Genes: CP036523_1_641

8. D-Ribose 1,5-phosphomutase, EC 5.4.2.7
   Ribose 1-phosphate <=> ribose-5-phosphate  (cytosol)
   Genes: CP036523_1_2163 or CP036523_1_641

9. alpha-D-Hexose 1-phosphate 1,6-phosphomutase, EC 5.4.2.2
   alpha-D-Hexose 1-phosphate <=> alpha-D-Hexose 6-phosphate  (cytosol)
   Genes: CP036523_1_641

10. UTP:beta-L-arabinose-1-phosphate uridylyltransferase, EC 2.7.7.64, 2.7.7.9
   UTP + beta-L-Arabinose 1-phosphate <=> PPi + UDP-L-arabinose  (cytosol)
   Genes: CP036523_1_2188

11. ATP:D-fructose 6-phosphotransferase, EC 2.7.1.4
   ATP + D-Fructose => H+ + ADP + 6-O-phosphonato-beta-D-fructofuranose  (cytosol)

12. alpha-D-Glucose 6-phosphate ketol-isomerase, EC 5.3.1.9
   6-O-phosphonato-alpha-D-glucopyranose <=> 6-O-phosphonato-beta-D-fructofuranose  (cytosol)
   Genes: CP036523_1_1397

13. D-Ribose 1,5-phosphomutase, EC 5.4.2.7
   Ribose 1-phosphate <=> alpha-D-Ribose 5-phosphate  (cytosol)
   Genes: CP036523_1_2163 or CP036523_1_641

14. ATP:D-fructose 6-phosphotransferase, EC 2.7.1.4
   ATP + FRUCTOSE => H+ + ADP + 6-O-phosphonato-beta-D-fructofuranose  (cytosol)